v4.1.2 (JBiaggi/GECKO): Inositol phosphate metabolism
Organism: Yarrowia lipolytica
54 reactions and 18 genes.

1. myo-inositol-1-phosphate synthase (y000758), EC 5.5.1.4
   1.6829 prot_Q6CFS3 + D-glucose 6-phosphate -> 1D-myo-inositol 1-phosphate  (cytoplasm)
   Genes: YALI0B04312g
   Note: Reaction included due to orthology and bidirectional BLAST with S. cerevisiae gene, added by getModelFromHomology

2. myo-inositol 1-phosphatase (y000757), EC 3.1.3.25
   0.0332566 prot_Q6CAB0 + 1D-myo-inositol 1-phosphate + H2O -> myo-inositol + phosphate  (cytoplasm)
   Genes: YALI0D04378g
   Evidence: PMID 10844654
   Note: Reaction included due to orthology and bidirectional BLAST with S. cerevisiae gene, added by getModelFromHomology

3. phosphatidylinositol 4-kinase (y000867), EC 2.7.1.67
   1-phosphatidyl-1D-myo-inositol [nucleus] + 10.8442 prot_Q6CFY9 [cytoplasm] + ATP [nucleus] -> 1-phosphatidyl-1D-myo-inositol 4-phosphate [nucleus] + ADP [nucleus] + H+ [nucleus]
   Genes: YALI0B02376g
   Note: Reaction included due to bidirectional BLAST with S. cerevisiae gene, collapsed lipid metabolism

4. phosphatidylinositol-4-phosphate 5-kinase (y000876)
   1-phosphatidyl-1D-myo-inositol 4-phosphate [nucleus] + 22.8431 prot_Q6C0L8 [cytoplasm] + ATP [nucleus] -> 1-phosphatidyl-1D-myo-inositol 4,5-bisphosphate [nucleus] + ADP [nucleus] + H+ [nucleus]
   Genes: YALI0F23573g
   Note: Reaction included due to bidirectional BLAST with S. cerevisiae gene, collapsed lipid metabolism

5. PI 4,5-P2 phospholipase C (y103090), EC 3.1.4.11
   1-phosphatidyl-1D-myo-inositol 4,5-bisphosphate [nucleus] + 0.0343943 prot_Q6CD33 [cytoplasm] + H2O [nucleus] -> diglyceride [nucleus] + 1D-myo-inositol 1,4,5-trisphosphate [nucleus] + H+ [nucleus]
   Genes: YALI0C04180g
   Evidence: PMID 17382260
   Note: Reaction included due to bidirectional BLAST with S. cerevisiae gene, collapsed lipid metabolism

6. inositol-1,4,5-triphosphate 6-kinase, nucleus (y000574), EC 2.7.1.151
   0.908235 prot_Q6CF09 [cytoplasm] + 1D-myo-inositol 1,4,5-trisphosphate [nucleus] + ATP [nucleus] + H+ [nucleus] -> 1D-myo-inositol 1,4,5,6-tetrakisphosphate [nucleus] + ADP [nucleus]
   Genes: YALI0B11286g
   Evidence: PMID 11956213
   Note: Reaction included due to orthology with S. cerevisiae gene, added by getModelFromHomology

7. inositol-1,4,5,6- tetrakisphosphate 3-kinase, nucleus (y000573), EC 2.7.1.151
   0.908235 prot_Q6CF09 [cytoplasm] + 1D-myo-inositol 1,4,5,6-tetrakisphosphate [nucleus] + ATP [nucleus] + H+ [nucleus] -> ADP [nucleus] + myo-inositol 1,3,4,5,6-pentakisphosphate [nucleus]
   Genes: YALI0B11286g
   Evidence: PMID 11956213
   Note: Reaction included due to orthology with S. cerevisiae gene, added by getModelFromHomology

8. inositol-1,3,4,5,6-pentakisphosphate 2-kinase (y000571), EC 2.7.1.158
   12.4667 prot_Q6C6Q7 [cytoplasm] + ATP [nucleus] + H+ [nucleus] + myo-inositol 1,3,4,5,6-pentakisphosphate [nucleus] -> ADP [nucleus] + myo-inositol hexakisphosphate [nucleus]
   Genes: YALI0E07161g
   Evidence: PMID 10960485
   Note: Reaction curated in iYali4.0

9. inositol-1,4,5-trisphosphate 3-kinase, nucleus (y000575), EC 2.7.1.151
   0.908235 prot_Q6CF09 [cytoplasm] + 1D-myo-inositol 1,4,5-trisphosphate [nucleus] + ATP [nucleus] + H+ [nucleus] -> 1D-myo-inositol 1,3,4,5-tetrakisphosphate [nucleus] + ADP [nucleus]
   Genes: YALI0B11286g
   Evidence: PMID 11956213
   Note: Reaction included due to orthology with S. cerevisiae gene, added by getModelFromHomology

10. inositol-1,3,4,5-triphosphate 6-kinase, nucleus (y000572), EC 2.7.1.151
   0.908235 prot_Q6CF09 [cytoplasm] + 1D-myo-inositol 1,3,4,5-tetrakisphosphate [nucleus] + ATP [nucleus] + H+ [nucleus] -> ADP [nucleus] + myo-inositol 1,3,4,5,6-pentakisphosphate [nucleus]
   Genes: YALI0B11286g
   Evidence: PMID 11956213
   Note: Reaction included due to orthology with S. cerevisiae gene, added by getModelFromHomology

11. phosphatidylinositol 3-kinase (y000923_EXP_1), EC 2.7.1.137
   1-phosphatidyl-1D-myo-inositol [vacuolar membrane] + 32.8126 prot_Q6C299 [cytoplasm] + ATP [vacuolar membrane] -> 1-phosphatidyl-1D-myo-inositol 3-phosphate [vacuolar membrane] + H+ [vacuolar membrane] + ADP [vacuolar membrane]
   Genes: YALI0F09559g
   Note: Reaction included due to bidirectional BLAST with S. cerevisiae gene, collapsed lipid metabolism

12. 1-phosphatidylinositol-3-phosphate 5-kinase (y000010), EC 2.7.1.150
   1-phosphatidyl-1D-myo-inositol 3-phosphate [vacuolar membrane] + 33.3825 prot_Q6C473 [cytoplasm] + ATP [vacuolar membrane] -> 1-phosphatidyl-1D-myo-inositol 3,5-bisphosphate [vacuolar membrane] + H+ [vacuolar membrane] + ADP [vacuolar membrane]
   Genes: YALI0E29161g
   Note: Reaction included due to bidirectional BLAST with S. cerevisiae gene, collapsed lipid metabolism

13. phosphatidylinositol 3-kinase (y000923_EXP_2), EC 2.7.1.137
   1-phosphatidyl-1D-myo-inositol [vacuolar membrane] + 258234 prot_Q6C3L7 [cytoplasm] + ATP [vacuolar membrane] -> 1-phosphatidyl-1D-myo-inositol 3-phosphate [vacuolar membrane] + H+ [vacuolar membrane] + ADP [vacuolar membrane]
   Genes: YALI0E33774g
   Note: Reaction included due to bidirectional BLAST with S. cerevisiae gene, collapsed lipid metabolism

14. phosphatidylinositol 4-kinase (y001059), EC 2.7.1.67
   1-phosphatidyl-1D-myo-inositol [vacuolar membrane] + 8.65694 prot_Q6CI19 [cytoplasm] + ATP [vacuolar membrane] -> 1-phosphatidyl-1D-myo-inositol 4-phosphate [vacuolar membrane] + H+ [vacuolar membrane] + ADP [vacuolar membrane]
   Genes: YALI0A02453g
   Note: Reaction included due to bidirectional BLAST with S. cerevisiae gene, collapsed lipid metabolism

15. PI 4,5-P2 phospholipase C (y103082), EC 3.1.4.11
   1-phosphatidyl-1D-myo-inositol 4,5-bisphosphate + 0.0343943 prot_Q6CD33 + H2O -> diglyceride + H+ + 1D-myo-inositol 1,4,5-trisphosphate  (cytoplasm)
   Genes: YALI0C04180g
   Evidence: PMID 17382260
   Note: Reaction included due to bidirectional BLAST with S. cerevisiae gene, collapsed lipid metabolism

16. PI 3-P phosphatase (y103128), EC 3.1.3.-
   1-phosphatidyl-1D-myo-inositol 3-phosphate [endoplasmic reticulum membrane] + 6.22319 prot_Q6CA45 [cytoplasm] + H2O [endoplasmic reticulum membrane] -> 1-phosphatidyl-1D-myo-inositol [endoplasmic reticulum membrane] + phosphate [endoplasmic reticulum membrane]
   Genes: YALI0D05995g
   Evidence: PMID 22345606
   Note: Reaction included due to bidirectional BLAST with S. cerevisiae gene, collapsed lipid metabolism

17. PI 3-P phosphatase (y103136), EC 3.1.3.-
   1-phosphatidyl-1D-myo-inositol 3-phosphate [Golgi membrane] + 6.22319 prot_Q6CA45 [cytoplasm] + H2O [Golgi membrane] -> 1-phosphatidyl-1D-myo-inositol [Golgi membrane] + phosphate [Golgi membrane]
   Genes: YALI0D05995g
   Evidence: PMID 22345606
   Note: Reaction included due to bidirectional BLAST with S. cerevisiae gene, collapsed lipid metabolism

18. inositolphosphotransferase (y000576), EC 4.6.1.13
   1-phosphatidyl-1D-myo-inositol [Golgi membrane] + 1.89715 prot_Q6C5P1 [cytoplasm] + mannosylinositol phosphorylceramide A (C24) [Golgi] -> diglyceride [Golgi membrane] + inositol phosphomannosylinositol phosphoceramide A (C24) [Golgi]
   Genes: YALI0E16434g
   Note: Reaction included due to bidirectional BLAST with S. cerevisiae gene, collapsed lipid metabolism

19. inositolphosphotransferase (y000577), EC 4.6.1.13
   1-phosphatidyl-1D-myo-inositol [Golgi membrane] + 1.92625 prot_Q6C5P1 [cytoplasm] + mannosylinositol phosphorylceramide A (C26) [Golgi] -> diglyceride [Golgi membrane] + inositol phosphomannosylinositol phosphoceramide A (C26) [Golgi]
   Genes: YALI0E16434g
   Note: Reaction included due to bidirectional BLAST with S. cerevisiae gene, collapsed lipid metabolism

20. inositolphosphotransferase (y000578), EC 4.6.1.13
   1-phosphatidyl-1D-myo-inositol [Golgi membrane] + 1.83669 prot_Q6C5P1 [cytoplasm] + mannosylinositol phosphorylceramide B' (C24) [Golgi] -> diglyceride [Golgi membrane] + inositol phosphomannosylinositol phosphoceramide B' (C24) [Golgi]
   Genes: YALI0E16434g
   Note: Reaction included due to bidirectional BLAST with S. cerevisiae gene, collapsed lipid metabolism

21. inositolphosphotransferase (y000579), EC 4.6.1.13
   1-phosphatidyl-1D-myo-inositol [Golgi membrane] + 1.86851 prot_Q6C5P1 [cytoplasm] + mannosylinositol phosphorylceramide B' (C26) [Golgi] -> diglyceride [Golgi membrane] + inositol phosphomannosylinositol phosphoceramide B' (C26) [Golgi]
   Genes: YALI0E16434g
   Note: Reaction included due to bidirectional BLAST with S. cerevisiae gene, collapsed lipid metabolism

22. inositolphosphotransferase (y000580), EC 4.6.1.13
   1-phosphatidyl-1D-myo-inositol [Golgi membrane] + 1.87954 prot_Q6C5P1 [cytoplasm] + mannosylinositol phosphorylceramide B (C24) [Golgi] -> diglyceride [Golgi membrane] + inositol phosphomannosylinositol phosphoceramide B (C24) [Golgi]
   Genes: YALI0E16434g
   Note: Reaction included due to bidirectional BLAST with S. cerevisiae gene, collapsed lipid metabolism

23. inositolphosphotransferase (y000581), EC 4.6.1.13
   1-phosphatidyl-1D-myo-inositol [Golgi membrane] + 1.90934 prot_Q6C5P1 [cytoplasm] + mannosylinositol phosphorylceramide B (C26) [Golgi] -> diglyceride [Golgi membrane] + inositol phosphomannosylinositol phosphoceramide B (C26) [Golgi]
   Genes: YALI0E16434g
   Note: Reaction included due to bidirectional BLAST with S. cerevisiae gene, collapsed lipid metabolism

24. inositolphosphotransferase (y000582), EC 4.6.1.13
   1-phosphatidyl-1D-myo-inositol [Golgi membrane] + 1.81439 prot_Q6C5P1 [cytoplasm] + mannosylinositol phosphorylceramide C (C24) [Golgi] -> diglyceride [Golgi membrane] + inositol phosphomannosylinositol phosphoceramide C (C24) [Golgi]
   Genes: YALI0E16434g
   Note: Reaction included due to bidirectional BLAST with S. cerevisiae gene, collapsed lipid metabolism

25. inositolphosphotransferase (y000583), EC 4.6.1.13
   1-phosphatidyl-1D-myo-inositol [Golgi membrane] + 1.84705 prot_Q6C5P1 [cytoplasm] + mannosylinositol phosphorylceramide C (C26) [Golgi] -> diglyceride [Golgi membrane] + inositol phosphomannosylinositol phosphoceramide C (C26) [Golgi]
   Genes: YALI0E16434g
   Note: Reaction included due to bidirectional BLAST with S. cerevisiae gene, collapsed lipid metabolism

26. inositolphosphotransferase (y000584), EC 4.6.1.13
   1-phosphatidyl-1D-myo-inositol [Golgi membrane] + 1.84488 prot_Q6C5P1 [cytoplasm] + mannosylinositol phosphorylceramide D (C24) [Golgi] -> diglyceride [Golgi membrane] + inositol phosphomannosylinositol phosphoceramide D (C24) [Golgi]
   Genes: YALI0E16434g
   Note: Reaction included due to bidirectional BLAST with S. cerevisiae gene, collapsed lipid metabolism

27. inositolphosphotransferase (y000585), EC 4.6.1.13
   1-phosphatidyl-1D-myo-inositol [Golgi membrane] + 1.87597 prot_Q6C5P1 [cytoplasm] + mannosylinositol phosphorylceramide D (C26) [Golgi] -> diglyceride [Golgi membrane] + inositol phosphomannosylinositol phosphoceramide D (C26) [Golgi]
   Genes: YALI0E16434g
   Note: Reaction included due to bidirectional BLAST with S. cerevisiae gene, collapsed lipid metabolism

28. IPC synthase (y000586), EC 4.6.1.13
   ceramide-2'-(C24) [Golgi] + 1-phosphatidyl-1D-myo-inositol [Golgi membrane] + 0.0080988 prot_Q6C5P1 [cytoplasm] -> diglyceride [Golgi membrane] + inositol-P-ceramide B'-(C24) [Golgi]
   Genes: YALI0E16434g
   Note: Reaction included due to bidirectional BLAST with S. cerevisiae gene, collapsed lipid metabolism

29. IPC synthase (y000587), EC 4.6.1.13
   ceramide-2'-(C26) [Golgi] + 1-phosphatidyl-1D-myo-inositol [Golgi membrane] + 0.0080988 prot_Q6C5P1 [cytoplasm] -> diglyceride [Golgi membrane] + inositol-P-ceramide B'-(C26) [Golgi]
   Genes: YALI0E16434g
   Note: Reaction included due to bidirectional BLAST with S. cerevisiae gene, collapsed lipid metabolism

30. IPC synthase (y000588), EC 4.6.1.13
   ceramide-3-(C24) [Golgi] + 1-phosphatidyl-1D-myo-inositol [Golgi membrane] + 0.0080988 prot_Q6C5P1 [cytoplasm] -> diglyceride [Golgi membrane] + inositol-P-ceramide C-(C24) [Golgi]
   Genes: YALI0E16434g
   Note: Reaction included due to bidirectional BLAST with S. cerevisiae gene, collapsed lipid metabolism

31. IPC synthase (y000589), EC 4.6.1.13
   ceramide-3-(C26) [Golgi] + 1-phosphatidyl-1D-myo-inositol [Golgi membrane] + 0.0080988 prot_Q6C5P1 [cytoplasm] -> diglyceride [Golgi membrane] + inositol-P-ceramide C-(C26) [Golgi]
   Genes: YALI0E16434g
   Note: Reaction included due to bidirectional BLAST with S. cerevisiae gene, collapsed lipid metabolism

32. IPC synthase (y000590), EC 4.6.1.13
   ceramide-1-(C24) [Golgi] + 1-phosphatidyl-1D-myo-inositol [Golgi membrane] + 0.0080988 prot_Q6C5P1 [cytoplasm] -> diglyceride [Golgi membrane] + inositol-P-ceramide A-(C24) [Golgi]
   Genes: YALI0E16434g
   Note: Reaction included due to bidirectional BLAST with S. cerevisiae gene, collapsed lipid metabolism

33. IPC synthase (y000591), EC 4.6.1.13
   ceramide-1-(C26) [Golgi] + 1-phosphatidyl-1D-myo-inositol [Golgi membrane] + 0.0080988 prot_Q6C5P1 [cytoplasm] -> diglyceride [Golgi membrane] + inositol-P-ceramide A-(C26) [Golgi]
   Genes: YALI0E16434g
   Note: Reaction included due to bidirectional BLAST with S. cerevisiae gene, collapsed lipid metabolism

34. IPC synthase (y000592), EC 4.6.1.13
   ceramide-2-(C24) [Golgi] + 1-phosphatidyl-1D-myo-inositol [Golgi membrane] + 0.0080988 prot_Q6C5P1 [cytoplasm] -> diglyceride [Golgi membrane] + inositol-P-ceramide B-(C24) [Golgi]
   Genes: YALI0E16434g
   Note: Reaction included due to bidirectional BLAST with S. cerevisiae gene, collapsed lipid metabolism

35. IPC synthase (y000593), EC 4.6.1.13
   ceramide-2-(C26) [Golgi] + 1-phosphatidyl-1D-myo-inositol [Golgi membrane] + 0.0080988 prot_Q6C5P1 [cytoplasm] -> diglyceride [Golgi membrane] + inositol-P-ceramide B-(C26) [Golgi]
   Genes: YALI0E16434g
   Note: Reaction included due to bidirectional BLAST with S. cerevisiae gene, collapsed lipid metabolism

36. IPC synthase (y000594), EC 4.6.1.13
   ceramide-4-(C24) [Golgi] + 1-phosphatidyl-1D-myo-inositol [Golgi membrane] + 0.0080988 prot_Q6C5P1 [cytoplasm] -> diglyceride [Golgi membrane] + inositol-P-ceramide D-(C24) [Golgi]
   Genes: YALI0E16434g
   Note: Reaction included due to bidirectional BLAST with S. cerevisiae gene, collapsed lipid metabolism

37. IPC synthase (y000595), EC 4.6.1.13
   ceramide-4-(C26) [Golgi] + 1-phosphatidyl-1D-myo-inositol [Golgi membrane] + 0.0080988 prot_Q6C5P1 [cytoplasm] -> diglyceride [Golgi membrane] + inositol-P-ceramide D-(C26) [Golgi]
   Genes: YALI0E16434g
   Note: Reaction included due to bidirectional BLAST with S. cerevisiae gene, collapsed lipid metabolism

38. phosphatidylinositol 4-kinase (y000866), EC 2.7.1.67
   1-phosphatidyl-1D-myo-inositol [Golgi membrane] + 2.20427 prot_Q6C5U1 [cytoplasm] + 10.8442 prot_Q6CFY9 [cytoplasm] + ATP [Golgi membrane] -> 1-phosphatidyl-1D-myo-inositol 4-phosphate [Golgi membrane] + H+ [Golgi membrane] + ADP [Golgi membrane]
   Genes: YALI0E15180g and YALI0B02376g
   Note: Reaction included due to bidirectional BLAST with S. cerevisiae gene, collapsed lipid metabolism

39. PI 4-P phosphatase (y103168), EC 3.1.3.-
   1-phosphatidyl-1D-myo-inositol 4-phosphate [Golgi membrane] + 7.00183 prot_Q6CA45 [cytoplasm] + H2O [Golgi membrane] -> 1-phosphatidyl-1D-myo-inositol [Golgi membrane] + phosphate [Golgi membrane]
   Genes: YALI0D05995g
   Evidence: PMID 22345606
   Note: Reaction included due to bidirectional BLAST with S. cerevisiae gene, collapsed lipid metabolism

40. PI 3,5-P2 phosphatase (y103176), EC 3.1.3.-, 3.1.3.36
   1-phosphatidyl-1D-myo-inositol 3,5-bisphosphate [cell envelope] + 2.9876 prot_Q6CA28 [cytoplasm] + H2O [cell envelope] -> 1-phosphatidyl-1D-myo-inositol 3-phosphate [cell envelope] + phosphate [cell envelope]
   Genes: YALI0D06413g
   Evidence: PMID 22345606
   Note: Reaction included due to bidirectional BLAST with S. cerevisiae gene, collapsed lipid metabolism

41. PI 3-P phosphatase (y103112), EC 3.1.3.-, 3.1.3.36
   1-phosphatidyl-1D-myo-inositol 3-phosphate [cell envelope] + 2.9876 prot_Q6CA28 [cytoplasm] + H2O [cell envelope] -> 1-phosphatidyl-1D-myo-inositol [cell envelope] + phosphate [cell envelope]
   Genes: YALI0D06413g
   Evidence: PMID 22345606
   Note: Reaction included due to bidirectional BLAST with S. cerevisiae gene, collapsed lipid metabolism

42. phosphatidylinositol 4-kinase (y001246_EXP_1), EC 2.7.1.67
   1-phosphatidyl-1D-myo-inositol [cell envelope] + 20.7828 prot_Q6C4B9 [cytoplasm] + ATP [cell envelope] -> 1-phosphatidyl-1D-myo-inositol 4-phosphate [cell envelope] + H+ [cell envelope] + ADP [cell envelope]
   Genes: YALI0E28153g
   Note: Reaction included due to bidirectional BLAST with S. cerevisiae gene, collapsed lipid metabolism

43. phosphatidylinositol-4-phosphate 5-kinase (y001247)
   1-phosphatidyl-1D-myo-inositol 4-phosphate [cell envelope] + 22.8431 prot_Q6C0L8 [cytoplasm] + ATP [cell envelope] -> 1-phosphatidyl-1D-myo-inositol 4,5-bisphosphate [cell envelope] + H+ [cell envelope] + ADP [cell envelope]
   Genes: YALI0F23573g
   Note: Reaction included due to bidirectional BLAST with S. cerevisiae gene, collapsed lipid metabolism

44. PI 4,5-P2 phosphatase (y103192), EC 3.1.3.-, 3.1.3.36
   1-phosphatidyl-1D-myo-inositol 4,5-bisphosphate [cell envelope] + 2.9876 prot_Q6CA28 [cytoplasm] + H2O [cell envelope] -> 1-phosphatidyl-1D-myo-inositol 4-phosphate [cell envelope] + phosphate [cell envelope]
   Genes: YALI0D06413g
   Evidence: PMID 22345606
   Note: Reaction included due to bidirectional BLAST with S. cerevisiae gene, collapsed lipid metabolism

45. PI 4-P phosphatase (y103144), EC 3.1.3.-, 3.1.3.36
   1-phosphatidyl-1D-myo-inositol 4-phosphate [cell envelope] + 2.9876 prot_Q6CA28 [cytoplasm] + H2O [cell envelope] -> 1-phosphatidyl-1D-myo-inositol [cell envelope] + phosphate [cell envelope]
   Genes: YALI0D06413g
   Evidence: PMID 22345606
   Note: Reaction included due to bidirectional BLAST with S. cerevisiae gene, collapsed lipid metabolism

46. phosphatidylinositol 4-kinase (y001246_EXP_2), EC 2.7.1.67
   1-phosphatidyl-1D-myo-inositol [cell envelope] + 8.65694 prot_Q6CI19 [cytoplasm] + ATP [cell envelope] -> 1-phosphatidyl-1D-myo-inositol 4-phosphate [cell envelope] + H+ [cell envelope] + ADP [cell envelope]
   Genes: YALI0A02453g
   Note: Reaction included due to bidirectional BLAST with S. cerevisiae gene, collapsed lipid metabolism

47. PI 3,5-P2 phosphatase (y103184), EC 3.1.3.-, 3.1.3.36
   1-phosphatidyl-1D-myo-inositol 3,5-bisphosphate + 2.9876 prot_Q6CA28 + H2O -> 1-phosphatidyl-1D-myo-inositol 3-phosphate + phosphate  (cytoplasm)
   Genes: YALI0D06413g
   Evidence: PMID 22345606
   Note: Reaction included due to bidirectional BLAST with S. cerevisiae gene, collapsed lipid metabolism

48. PI 3-P phosphatase (y103120), EC 3.1.3.-, 3.1.3.36, 3.1.3.64
   1-phosphatidyl-1D-myo-inositol 3-phosphate + 2.9876 prot_Q6CA28 + H2O -> 1-phosphatidyl-1D-myo-inositol + phosphate  (cytoplasm)
   Genes: YALI0D06413g
   Evidence: PMID 22345606
   Note: Reaction included due to bidirectional BLAST with S. cerevisiae gene, collapsed lipid metabolism

49. PI 4,5-P2 phosphatase (y103200), EC 3.1.3.-, 3.1.3.36
   1-phosphatidyl-1D-myo-inositol 4,5-bisphosphate + 2.9876 prot_Q6CA28 + H2O -> 1-phosphatidyl-1D-myo-inositol 4-phosphate + phosphate  (cytoplasm)
   Genes: YALI0D06413g
   Evidence: PMID 22345606
   Note: Reaction included due to bidirectional BLAST with S. cerevisiae gene, collapsed lipid metabolism

50. PI 4-P phosphatase (y103152), EC 3.1.3.-, 3.1.3.36
   1-phosphatidyl-1D-myo-inositol 4-phosphate + 2.9876 prot_Q6CA28 + H2O -> 1-phosphatidyl-1D-myo-inositol + phosphate  (cytoplasm)
   Genes: YALI0D06413g
   Evidence: PMID 22345606
   Note: Reaction included due to bidirectional BLAST with S. cerevisiae gene, collapsed lipid metabolism

51. PI 4,5-P2 phosphatase (y103208), EC 3.1.3.36
   1-phosphatidyl-1D-myo-inositol 4,5-bisphosphate [endoplasmic reticulum membrane] + 0.722804 prot_Q6C1Z2 [cytoplasm] + H2O [endoplasmic reticulum membrane] -> 1-phosphatidyl-1D-myo-inositol 4-phosphate [endoplasmic reticulum membrane] + phosphate [endoplasmic reticulum membrane]
   Genes: YALI0F12177g
   Evidence: PMID 22345606
   Note: Reaction included due to bidirectional BLAST with S. cerevisiae gene, collapsed lipid metabolism

52. PI 4-P phosphatase (y103160), EC 3.1.3.-
   1-phosphatidyl-1D-myo-inositol 4-phosphate [endoplasmic reticulum membrane] + 7.00183 prot_Q6CA45 [cytoplasm] + H2O [endoplasmic reticulum membrane] -> 1-phosphatidyl-1D-myo-inositol [endoplasmic reticulum membrane] + phosphate [endoplasmic reticulum membrane]
   Genes: YALI0D05995g
   Evidence: PMID 22345606
   Note: Reaction included due to bidirectional BLAST with S. cerevisiae gene, collapsed lipid metabolism

53. triose-phosphate isomerase (y001054), EC 5.3.1.1
   0.0148944 prot_Q6C2T9 + dihydroxyacetone phosphate -> glyceraldehyde 3-phosphate  (cytoplasm)
   Genes: YALI0F05214g
   Evidence: PMID 6759603
   Note: Reaction included due to orthology and bidirectional BLAST with S. cerevisiae gene, added by getModelFromHomology

54. triose-phosphate isomerase (reversible) (y001054_REV), EC 5.3.1.1
   0.000445941 prot_Q6C2T9 + glyceraldehyde 3-phosphate -> dihydroxyacetone phosphate  (cytoplasm)
   Genes: YALI0F05214g
   Evidence: PMID 6759603
   Note: Reaction included due to orthology and bidirectional BLAST with S. cerevisiae gene, added by getModelFromHomology

Genes: YALI0E29161g, YALI0E07161g, YALI0B11286g, YALI0E16434g, YALI0D04378g, YALI0B04312g, YALI0E15180g, YALI0B02376g, YALI0F23573g, YALI0F09559g, YALI0E33774g, YALI0F05214g, YALI0A02453g, YALI0E28153g, YALI0C04180g, YALI0D06413g, YALI0D05995g, YALI0F12177g